One subsystem of AGORA2 Streptococcus agalactiae CCUG 49086, a genome-scale metabolic model of Streptococcus agalactiae CCUG 49086, version 2.01: 6 reactions and 6 genes.

reaction | equation | compartment | EC | gene rule | PMID
5-Hydroxy-L-Tryptophan Decarboxy-Lyase | 5-hydroxy-L-tryptophan + H+ → CO2 + Serotonin | cytosol | 4.1.1.28 | WP_000019275.1 or SAG0078_RS115975 | -
5-Hydroxykynurenamine Decarboxy-Lyase | 5-hydroxykynurenine + H+ → 5-Hydroxykynurenamine + CO2 | cytosol | 4.1.1.28 | WP_000019275.1 or SAG0078_RS115975 | -
Acetyl Coenzyme A C-Acetyltransferase | 2 Acetyl-CoA ⇌ Acetoacetyl-CoA + CoA | cytosol | 2.3.1.9 | SAG0078_RS119130 or (SAG0078_RS119130 or WP_000796102.1) | -
5-(2-Formylethyl)-4,6-dihydroxypicolinate: NADP+ Oxidoreductase | 5-(beta-Formylethyl)-4,6-dihydroxypicolinate + H2O + NADP+ ⇌ 5-(beta-Carboxyethyl)-4,6-dihydroxypicolinate + 2 H+ + NADPH | cytosol | - | WP_000542446.1 or SAG0078_RS117225 | -
5-(2-Formylethyl)-4,6-dihydroxypicolinate: NAD+ Oxidoreductase | 5-(beta-Formylethyl)-4,6-dihydroxypicolinate + H2O + NAD+ ⇌ 5-(beta-Carboxyethyl)-4,6-dihydroxypicolinate + 2 H+ + NADH | cytosol | - | WP_000542446.1 or SAG0078_RS117225 | -
L-Tryptophan Decarboxy-Lyase | H+ + L-tryptophan → CO2 + Tryptamine | cytosol | 4.1.1.28 | SAG0078_RS115975 or WP_000019275.1 | -

Subsystem: Tryptophan metabolism